DP (cumbof/muODE): NAD phosphorylation and transhydrogenation
Organism: an organism or community that the file does not name
8 reactions and 1 gene.

- ATP + NAD → H+ + ADP + NADP in the cytosol. ATP:NAD+ 2'-phosphotransferase (EC 2.7.1.23), encoded by DS996355_1_446.
- NAD + NADPH ⇌ NADH + NADP in the cytosol. NADPH:NAD+ oxidoreductase (B-specific) (EC 7.1.1.1), no gene assigned.
- NADH [cytosol] + NADP [cytosol] + 2 H+ [extracellular space] → 2 H+ [cytosol] + NAD [cytosol] + NADPH [cytosol]. NAD(P) transhydrogenase (periplasm) (EC 7.1.1.1), no gene assigned.
- NAD + GTP → H+ + NADP + GDP in the cytosol. NAD kinase (GTP) (EC 2.7.1.23), encoded by DS996355_1_446.
- NAD + dATP → H+ + NADP + dADP in the cytosol. NAD kinase (dATP) (EC 2.7.1.23), encoded by DS996355_1_446.
- NAD + dGTP → H+ + NADP + dGDP in the cytosol. NAD kinase (dGTP) (EC 2.7.1.23), encoded by DS996355_1_446.
- NAD + dCTP → H+ + NADP + dCDP in the cytosol. NAD kinase (dCTP) (EC 2.7.1.23), encoded by DS996355_1_446.
- NAD + TTP → H+ + NADP + dTDP in the cytosol. NAD kinase (dTTP) (EC 2.7.1.23), encoded by DS996355_1_446.